bin_038 (David-Lee86/min-com-choc): Reactions with no subsystem (part 4 of 6)
Organism: an organism or community that the file does not name
930 reactions and 906 genes.

464. ADAR1 (RXN-13996)
   H+ + an adenine37 in tRNAala + H2O ⇌ a hypoxanthine37 in tRNAala + ammonium  (cytosol)
   Genes: bin_038_contig6_1339669_1341000_-

465. RXN-15131
   L-cystathionine → 2-aminoprop-2-enoate + L-homocysteine  (cytosol)

466. RXN-19562
   S-ethyl-L-cysteine + H2O → ethanethiol + pyruvate + ammonium  (cytosol)
   Genes: (bin_038_contig44_242245_243111_-) or (bin_038_contig16_134070_135248_-) or (bin_038_contig41_239116_240312_-) or (bin_038_contig44_243122_243403_-)

467. RXN-19769
   p-nitrophenyl-α-L-arabinofuranoside + H2O → 4-nitrophenol + α-L-arabinofuranose + H+  (cytosol)
   Genes: (bin_038_contig6_271092_271454_+) or (bin_038_contig6_272047_272367_+) or (bin_038_contig6_1117024_1118556_+) or (bin_038_contig6_270354_270746_+) or (bin_038_contig6_271470_271985_+) or (bin_038_contig6_270725_271042_+)

468. RXN-19561
   S-ethyl-L-cysteine → 2-aminoprop-2-enoate + ethanethiol  (cytosol)

469. RXN-19758
   an α(1,5)-L-arabinan with α(1,2) and α(1,3) branching + H2O → an α(1,5)-L-arabinan with α(1,3) branching + α-L-arabinofuranose  (cytosol)
   Genes: (bin_038_contig6_271092_271454_+) or (bin_038_contig6_272047_272367_+) or (bin_038_contig6_1117024_1118556_+) or (bin_038_contig6_270354_270746_+) or (bin_038_contig6_271470_271985_+) or (bin_038_contig6_270725_271042_+)

470. RXN-19757
   an α(1,5)-L-arabinan with α(1,3) branching + H2O → an α(1,5)-L-arabinan + α-L-arabinofuranose  (cytosol)
   Genes: (bin_038_contig6_271092_271454_+) or (bin_038_contig6_272047_272367_+) or (bin_038_contig6_1117024_1118556_+) or (bin_038_contig6_270354_270746_+) or (bin_038_contig6_271470_271985_+) or (bin_038_contig6_270725_271042_+)

471. alpha-L-arabinan arabinofuranohydrolase (3.2.1.55-RXN)
   an α(1,5)-L-arabinan + H2O → α-L-arabinofuranose + an α(1,5)-L-arabinan  (cytosol)
   Genes: (bin_038_contig6_271092_271454_+) or (bin_038_contig6_272047_272367_+) or (bin_038_contig6_1117024_1118556_+) or (bin_038_contig6_270354_270746_+) or (bin_038_contig6_271470_271985_+) or (bin_038_contig6_270725_271042_+)

472. Selenocystathionine L-homocysteine-lyase (deaminating) (RXN-12729)
   L-selenocystathionine + H2O → seleno-L-homocysteine + pyruvate + ammonium  (cytosol)
   Genes: (bin_038_contig44_242245_243111_-) or (bin_038_contig16_134070_135248_-) or (bin_038_contig41_239116_240312_-) or (bin_038_contig44_243122_243403_-)

473. RXN-12730
   seleno-L-homocysteine + 5-methyltetrahydropteroyl tri-L-glutamate → L-selenomethionine + tetrahydropteroyl tri-L-glutamate  (cytosol)
   Genes: (bin_038_contig44_239655_241247_-) or (bin_038_contig44_241389_241934_-)

474. RXN-15137
   L-selenocystathionine → 2-aminoprop-2-enoate + seleno-L-homocysteine  (cytosol)

475. isopeptidase (3.4.19.12-RXN)
   a [protein]-N6-monoubiquitinyl-L-lysine + H2O → a [protein]-L-lysine + a [ubiquitin] C-terminal glycine  (cytosol)
   Genes: (bin_038_contig6_1222145_1222672_+) or (bin_038_contig16_67686_69332_+) or (bin_038_contig6_1652285_1652866_+) or (bin_038_contig6_463361_465256_-) or (bin_038_contig6_2044462_2046246_+) or (bin_038_contig6_1653054_1653326_+)

476. RXN-19552
   S-(4-hydroxy-3-methylbutan-2-yl)-L-cysteine + H2O → 2-methyl-3-sulfanylbutan-1-ol + pyruvate + ammonium  (cytosol)
   Genes: (bin_038_contig44_242245_243111_-) or (bin_038_contig16_134070_135248_-) or (bin_038_contig41_239116_240312_-) or (bin_038_contig44_243122_243403_-)

477. RXN-19551
   S-(4-hydroxy-3-methylbutan-2-yl)-L-cysteine → 2-aminoprop-2-enoate + 2-methyl-3-sulfanylbutan-1-ol  (cytosol)

478. Urea-1-carboxylate amidohydrolase (ALLOPHANATE-HYDROLASE-RXN)
   urea-1-carboxylate + H2O + 3 H+ → 2 ammonium + 2 CO2  (cytosol)
   Genes: (bin_038_contig16_61942_62178_+) or (bin_038_contig16_62248_62442_+) or (bin_038_contig16_62448_62609_+) or (bin_038_contig16_62869_63042_+) or (bin_038_contig16_62658_62819_+) or (bin_038_contig16_63072_67448_+)

479. X-Pro dipeptidase (3.4.13.9-RXN)
   a dipeptide with a C-terminal L-proline + H2O → a proteinogenic amino acid + L-proline  (cytosol)
   Genes: bin_038_contig6_1320523_1322034_+

480. RXN-18212
   L-djenkolate + H2O → S-(sulfanylmethyl)-L-cysteine + pyruvate + ammonium  (cytosol)
   Genes: (bin_038_contig44_242245_243111_-) or (bin_038_contig16_134070_135248_-) or (bin_038_contig41_239116_240312_-) or (bin_038_contig44_243122_243403_-)

481. RXN-19582
   L-djenkolate → S-(sulfanylmethyl)-L-cysteine + 2-aminoprop-2-enoate  (cytosol)

482. RXN-14250
   a dihydroceramide + dioxygen + 2 a ferrocytochrome b5 + 2 H+ → a (C18)-phytoceramide + H2O + 2 a ferricytochrome b5  (cytosol)
   Genes: bin_038_contig6_1297087_1298427_+

483. nucleoside monophosphate kinase (RXN-14074)
   GTP + AMP ⇌ GDP + ADP  (cytosol)
   Genes: (bin_038_contig2_25440_26120_+) or (bin_038_contig44_169511_170110_-) or (bin_038_contig45_108003_108527_-)

484. RXN-19558
   S-(4-oxo-2-methylpentan-2-yl)-L-cysteine + H2O → 4-methyl-4-sulfanylpentan-2-one + pyruvate + ammonium  (cytosol)
   Genes: (bin_038_contig44_242245_243111_-) or (bin_038_contig16_134070_135248_-) or (bin_038_contig41_239116_240312_-) or (bin_038_contig44_243122_243403_-)

485. RXN-19557
   S-(4-oxo-2-methylpentan-2-yl)-L-cysteine → 2-aminoprop-2-enoate + 4-methyl-4-sulfanylpentan-2-one  (cytosol)

486. RXN-19022
   γ-L-glutamyl 5-phosphate → 5-oxo-L-proline + phosphate + H+  (cytosol)

487. thiol oxidase (THIOL-OXIDASE-RXN)
   dioxygen + 2 R'C(R)SH → R'C(R)S-S(R)CR' + hydrogen peroxide  (cytosol)
   Genes: bin_038_contig6_1085742_1087508_-

488. RXN-18934
   styrene oxide + H2O → (1S)-1-phenylethane-1,2-diol  (cytosol)
   Genes: bin_038_contig6_1281185_1281955_+

489. glutamyl-tRNA reductase (GLUTRNAREDUCT-RXN)
   (S)-4-amino-5-oxopentanoate + NADP+ + a tRNAglu ⇌ an L-glutamyl-[tRNAGlu] + NADPH + H+  (cytosol)
   Genes: bin_038_contig2_237415_237774_-

490. ATP:[DNA-directed RNA polymerase] phosphotransferase (RNA-POLYMERASE-SUBUNIT-KINASE-RXN)
   ATP + [a DNA-directed RNA-polymerase] → ADP + phospho-[DNA-directed RNA-polymerase]  (cytosol)
   Genes: bin_038_contig6_2218957_2220174_-

491. RXN-18933
   benzo[a]pyrene-4,5-oxide + H2O → (4R,5R)-benzo[a]pyrene-trans-4,5-dihydrodiol  (cytosol)
   Genes: bin_038_contig6_1281185_1281955_+

492. isocitrate dehydrogenase (NADP+) (RXN-9951)
   D-threo-isocitrate + NADP+ ⇌ oxalosuccinate + NADPH + H+  (cytosol)

493. Oxalosuccinate:NADP+ oxidoreductase (decarboxylating) (RXN-8642)
   oxalosuccinate + H+ ⇌ 2-oxoglutarate + CO2  (cytosol)

494. collagen proline hydroxylase (1.14.11.2-RXN)
   a [procollagen]-L-proline + 2-oxoglutarate + dioxygen → a [procollagen] trans 4-hyroxy-L-proline + succinate + CO2  (cytosol)
   Genes: (bin_038_contig6_1762043_1762567_+) or (bin_038_contig6_1761646_1762020_+)

495. (S)-alpha-hydroxyglutarate dehydrogenase (RXN-16701)
   (S)-2-hydroxyglutarate + NAD+ ⇌ 2-oxoglutarate + NADH + H+  (cytosol)
   Genes: (bin_038_contig44_52983_54170_-) or (bin_038_contig44_213971_214837_-)

496. KETOGLUTREDUCT-RXN
   (R)-2-hydroxyglutarate + NAD+ ⇌ 2-oxoglutarate + NADH + H+  (cytosol)
   Genes: (bin_038_contig44_52983_54170_-) or (bin_038_contig44_213971_214837_-)

497. RXN0-7090
   a [50S ribosomal subunit protein L16]-L-arginine81 + 2-oxoglutarate + dioxygen → a [50S ribosomal subunit protein L16]-(3R)-3-hydroxy-L-arginine81 + succinate + CO2  (cytosol)
   Genes: bin_038_contig2_225597_226718_-

498. cis-stilbene-oxide hydrolase (3.3.2.9-RXN)
   cis-stilbene oxide + H2O → (1R,2R)-1,2-diphenylethane-1,2-diol  (cytosol)
   Genes: bin_038_contig6_1281185_1281955_+

499. RXN0-6372
   D-glucono-1,5-lactone [extracellular] + 2 e- [cytosol] + 2 H+ [extracellular] → D-glucopyranose [extracellular]

500. RXN-19352
   1-(4-methoxyphenyl)-N-methyl-N-[(3-methyloxetan-3-yl)methyl]methanamine + H2O → 2-{[(4-methoxybenzyl)(methyl)amino]methyl}-2-methylpropane-1,3-diol  (cytosol)
   Genes: bin_038_contig6_1281185_1281955_+

501. nucleoside-diphosphatase (RXN-14187)
   dCDP + H2O ⇌ dCMP + phosphate + H+  (cytosol)
   Genes: (bin_038_contig2_232699_232851_-) or (bin_038_contig2_232377_232730_-)

502. RXN-18936
   AZD1979 + H2O → M1  (cytosol)
   Genes: bin_038_contig6_1281185_1281955_+

503. RXN-19328
   {[4-({1-[5-(4-methoxyphenyl)-1,3,4-oxadiazole-2-carbonyl]azetidin-3-yl}oxy)phenyl]methyl}(methyl)[(3-methyloxetan-3-yl)methyl]amine + H2O → 2-[({[4-({1-[5-(4-methoxyphenyl)-1,3,4-oxadiazole-2-yl}oxy)phenyl]methyl}(methyl)amino)methyl]-2-methylpropane-1,3-diol  (cytosol)
   Genes: bin_038_contig6_1281185_1281955_+

504. tRNA (5-methylaminomethyl-2-thiouridylate)-methyltransferase (RXN0-5144)
   S-adenosyl-L-methionine + a 5-(aminomethyl)-2-thiouridine34 in tRNA → S-adenosyl-L-homocysteine + a 5-[(methylamino)methyl]-2-thiouridine34 in tRNA + H+  (cytosol)
   Genes: (bin_038_contig2_231225_231629_-) or (bin_038_contig2_231629_232300_-)

505. RXN-22497
   2-amino-2'-deoxy-N6-[(2S)-succino]adenylate → dZMP + fumarate  (cytosol)
   Genes: bin_038_contig2_229133_230503_-

506. RXN-22498
   ATP + dZMP → ADP + dZDP  (cytosol)
   Genes: bin_038_contig44_169511_170110_-

507. oxidized purine nucleobase lesion DNA N-glycosylase (3.2.2.23-RXN)
   a ring-opened 7-methylguanine in DNA + H2O → 2,6-diamino-4-hydroxy-5-(N-methyl)formamidopyrimidine + a 5'-phospho-[DNA] + a [DNA]-nucleotide-3'-phosphate + 4-oxo-2-pentenal + 2 H+  (cytosol)
   Genes: (bin_038_contig6_1040265_1041359_+) or (bin_038_contig6_1757435_1757848_-) or (bin_038_contig6_1757942_1758352_-)

508. RXN-15713
   a [DNA]-3'-hydroxyl + a 5'-phospho-[DNA] + GTP → a deoxyribonucleic acid + GMP + diphosphate  (cytosol)
   Genes: bin_038_contig43_43595_44545_+

509. RXN-20927
   a 2'-deoxyribonucleoside 5'-triphosphate + a deoxyribonucleic acid → a deoxyribonucleic acid + 2 phosphate  (cytosol)
   Genes: (bin_038_contig43_32564_33832_+) or (bin_038_contig44_132549_133340_-) or (bin_038_contig11_101751_102098_-) or (bin_038_contig43_34895_36064_+) or (bin_038_contig43_33934_34905_+) or (bin_038_contig44_132239_132568_-) or (bin_038_contig2_202524_203534_+)

510. DNA-DIRECTED-DNA-POLYMERASE-RXN
   a 2'-deoxyribonucleoside 5'-triphosphate + a deoxyribonucleic acid → diphosphate + a deoxyribonucleic acid  (cytosol)
   Genes: (bin_038_contig43_32564_33832_+) or (bin_038_contig44_132549_133340_-) or (bin_038_contig11_101751_102098_-) or (bin_038_contig43_34895_36064_+) or (bin_038_contig43_33934_34905_+) or (bin_038_contig44_132239_132568_-) or (bin_038_contig2_202524_203534_+)

511. Xanthosine-5'-phosphate:ammonia ligase (AMP-forming) (GMP-SYN-NH3-RXN)
   XMP + ammonia + ATP ⇌ GMP + AMP + diphosphate + H+  (cytosol)

512. RXN-17922
   a [DNA ligase]-L-lysine-guanylate + a 5'-phospho-[DNA] + 2 H+ → guaosine-5'-diphospho-5'-[DNA] + a [DNA ligase]-L-lysine  (cytosol)

513. RXN-17917
   ATP + a [DNA ligase]-L-lysine → a [DNA ligase]-N6-(5'-adenylyl)-L-lysine + diphosphate + H+  (cytosol)

514. RXN-17918
   a [DNA ligase]-N6-(5'-adenylyl)-L-lysine + a 5'-phospho-[DNA] + 2 H+ → an adenosine-5'-diphospho-5'-[DNA] + a [DNA ligase]-L-lysine  (cytosol)

515. RXN-17919
   an adenosine-5'-diphospho-5'-[DNA] + a [DNA]-3'-hydroxyl → a deoxyribonucleic acid + AMP + H+  (cytosol)

516. RXN-17913
   an adenosine-5'-diphospho-5'-[DNA] + H2O ⇌ AMP + a 5'-phospho-[DNA] + 2 H+  (cytosol)
   Genes: bin_038_contig6_2145701_2146402_-

517. RXN-15712
   a [DNA]-3'-hydroxyl + a 5'-phospho-[DNA] + ADP → a deoxyribonucleic acid + AMP + phosphate  (cytosol)
   Genes: bin_038_contig43_43595_44545_+

518. DNA joinase (DNA-LIGASE-ATP-RXN)
   a [DNA]-3'-hydroxyl + a 5'-phospho-[DNA] + ATP → a deoxyribonucleic acid + AMP + diphosphate  (cytosol)
   Genes: bin_038_contig43_43595_44545_+

519. DNA joinase (DNA-LIGASE-NAD+-RXN)
   a [DNA]-3'-hydroxyl + a 5'-phospho-[DNA] + NAD+ → a deoxyribonucleic acid + AMP + β-nicotinamide D-ribonucleotide + H+  (cytosol)
   Genes: (bin_038_contig25_35574_36353_-) or (bin_038_contig25_36413_37150_-) or (bin_038_contig25_35131_35538_-) or (bin_038_contig45_81513_82010_-) or (bin_038_contig45_82792_83172_-) or (bin_038_contig43_43595_44545_+) or (bin_038_contig45_83180_83422_-) or (bin_038_contig45_82028_82753_-)

520. RXN-17921
   GTP + a [DNA ligase]-L-lysine → a [DNA ligase]-L-lysine-guanylate + diphosphate + H+  (cytosol)

521. RXN-17924
   ADP + a [DNA ligase]-L-lysine → a [DNA ligase]-N6-(5'-adenylyl)-L-lysine + phosphate + H+  (cytosol)

522. RXN-17920
   NAD+ + a [DNA ligase]-L-lysine → a [DNA ligase]-N6-(5'-adenylyl)-L-lysine + β-nicotinamide D-ribonucleotide + 2 H+  (cytosol)

523. RXN-17923
   guaosine-5'-diphospho-5'-[DNA] + a [DNA]-3'-hydroxyl → a deoxyribonucleic acid + GMP + H+  (cytosol)

524. RXN-17915
   guaosine-5'-diphospho-5'-[DNA] + H2O → GMP + a 5'-phospho-[DNA] + 2 H+  (cytosol)
   Genes: bin_038_contig6_2145701_2146402_-

525. oxidized purine nucleobase lesion DNA N-glycosylase (RXN-21266)
   a purine base lesion in DNA + H2O → a [DNA]-nucleotide-3'-phosphate + a 5'-phospho-[DNA] + 4-oxo-2-pentenal + a modified nucleobase  (cytosol)
   Genes: (bin_038_contig6_1040265_1041359_+) or (bin_038_contig6_1757435_1757848_-) or (bin_038_contig6_1757942_1758352_-)

526. oxidized purine nucleobase lesion DNA N-glycosylase (RXN-18435)
   a 7,8-dihydro-8-oxoguanine in DNA + H2O → 7,8-dihydro-8-oxoguanine + a 5'-phospho-[DNA] + a [DNA]-nucleotide-3'-phosphate + 4-oxo-2-pentenal + 2 H+  (cytosol)
   Genes: (bin_038_contig6_1040265_1041359_+) or (bin_038_contig6_1757435_1757848_-) or (bin_038_contig6_1757942_1758352_-)

527. ADPribose ribophosphohydrolase (RXN0-1441)
   ADP-D-ribose + H2O → AMP + D-ribofuranose 5-phosphate + 2 H+  (cytosol)
   Genes: (bin_038_contig41_248721_249002_-) or (bin_038_contig41_248437_248661_-)

528. 68000-M signalpeptide hydrolase (3.4.21.83-RXN)
   an oligopeptide + H2O → 2 a peptide  (cytosol)
   Genes: (bin_038_contig11_99061_99519_+) or (bin_038_contig11_99488_99823_+) or (bin_038_contig11_99829_101082_+)

529. D-Galactonate hydro-lyase (GALACTONDEHYDRAT-RXN)
   D-galactonate ⇌ H2O + 2-dehydro-3-deoxy-D-galactonate  (cytosol)
   Genes: bin_038_contig6_1174879_1175442_-

530. neopullulanase (3.2.1.135-RXN)
   pullulan + H2O → panose  (cytosol)
   Genes: bin_038_contig41_242760_244550_-

531. ATP:(d)GMP phosphotransferase (GMKALT-RXN)
   ATP + dGMP ⇌ ADP + dGDP  (cytosol)

532. RXN-14207
   phosphoenolpyruvate + dGDP + H+ → pyruvate + dGTP  (cytosol)
   Genes: (bin_038_contig11_95124_95600_-) or (bin_038_contig11_94156_95100_-)

533. ATP:AMP phosphotransferase (DEOXYADENYLATE-KINASE-RXN)
   ATP + dAMP ⇌ ADP + dADP  (cytosol)

534. RXN-14192
   phosphoenolpyruvate + dADP + H+ → pyruvate + dATP  (cytosol)
   Genes: (bin_038_contig11_95124_95600_-) or (bin_038_contig11_94156_95100_-)

535. RXN-14290
   dATP + 2 hydroxyl radical → 2-hydroxy-dATP + H2O  (cytosol)

536. dATP pyrophosphohydrolase (RXN0-6957)
   2-hydroxy-dATP + H2O ⇌ 2-hydroxy-dAMP + diphosphate + H+  (cytosol)
   Genes: bin_038_contig16_40805_41380_-

537. alanine-phenylalanine-proline arylamidase (3.4.11.4-RXN)
   a tripeptide + H2O → a proteinogenic amino acid + a dipeptide  (cytosol)
   Genes: bin_038_contig2_224238_225464_+

538. TEICHOICSYN5-RXN
   UDP-α-D-glucose + (Gro-P)n-Gro-P-ManNAc-GlcNAc-PP-undecaprenol ⇌ [(2-Glc)-Gro-P]n-Gro-P-ManNAc-GlcNAc-PP-undecaprenol + UDP + H+  (cytosol)
   Genes: bin_038_contig41_24278_26449_-

539. 3.2.1.52-RXN
   an N-acetyl-β-D-hexosaminide + H2O → an N-acetyl-β-D-hexosamine + an alcohol  (cytosol)
   Genes: (bin_038_contig2_211684_212727_+) or (bin_038_contig6_86209_87843_+)

540. ATP phosphohydrolase (protein-secreting) (RXN-11135)
   ATP + H2O + a supercoiled duplex DNA → ADP + phosphate + H+ + 2 a single stranded DNA  (cytosol)
   Genes: (bin_038_contig36_2672_2821_+) or (bin_038_contig41_185540_186511_-) or (bin_038_contig18_3625_4227_-) or (bin_038_contig16_167291_169798_-) or (bin_038_contig11_122859_123308_+) or (bin_038_contig14_17176_17835_-) or (bin_038_contig11_87431_88048_+) or (bin_038_contig45_83443_85473_-) or (bin_038_contig44_126233_127339_-) or (bin_038_contig41_188569_190131_-) or (bin_038_contig2_85469_85912_+) or (bin_038_contig14_16850_17188_-) or (bin_038_contig11_88057_88911_+) or (bin_038_contig2_85909_86622_+) or (bin_038_contig18_4629_5558_-) or (bin_038_contig6_1046442_1049987_-) or (bin_038_contig11_122494_122724_+) or (bin_038_contig2_87246_87527_+) or (bin_038_contig11_124194_124457_+) or (bin_038_contig45_85506_85688_-) or (bin_038_contig11_123319_124140_+) or (bin_038_contig41_186767_188602_-) or (bin_038_contig41_182763_185576_-) or (bin_038_contig2_86645_87280_+) or (bin_038_contig41_186504_186725_-)

541. DNA primase (RXN0-5021)
   a single stranded DNA + a ribonucleoside triphosphate → ssDNA/pppN(pN)n-1 hybrid + diphosphate  (cytosol)
   Genes: bin_038_contig6_1739487_1740977_-

542. chitotriose β-N-acetylglucosaminidase (RXN-12626)
   N,N',N''-triacetylchitotriose + H2O → N,N'-diacetylchitobiose + N-Acetyl-D-glucosamine  (cytosol)
   Genes: (bin_038_contig2_211684_212727_+) or (bin_038_contig6_86209_87843_+)

543. N,N'-diacetylchitobiose β-N-acetylglucosaminidase (RXN-12625)
   N,N'-diacetylchitobiose + H2O → 2 N-Acetyl-D-glucosamine  (cytosol)
   Genes: (bin_038_contig2_211684_212727_+) or (bin_038_contig6_86209_87843_+)

544. cyclodextrinase (CYCLOMALTODEXTRINASE-RXN)
   H2O + a cyclodextrin → a maltodextrin  (cytosol)
   Genes: bin_038_contig41_242760_244550_-

545. RXN-17912
   a [DNA]-(3')-diphospho-(5')-guanosine + H2O → a [DNA]-nucleotide-3'-phosphate + GMP + 2 H+  (cytosol)
   Genes: bin_038_contig6_2145701_2146402_-

546. RXN-21432
   N-acetyl-β-D-glucosaminyl-(1 → 4)-N-acetyl-β-D-muramate + H2O → N-acetyl-β-D-glucosamine + N-acetyl-D-muramate  (cytosol)
   Genes: (bin_038_contig2_211684_212727_+) or (bin_038_contig6_86209_87843_+)

547. RXN-22612
   a peptidoglycan (L. plantarum) + H2O → a peptidoglycan with N-acetyl-β-D-glucosamine at the reducing end (L. plantarum) + a peptidoglycan with N-acetylmuramoyl-pentadepsipeptide at the non-reducing end (L. plantarum)  (cytosol)
   Genes: (bin_038_contig2_211684_212727_+) or (bin_038_contig6_86209_87843_+)

548. RXN-22591
   a peptidoglycan + H2O → a peptidoglycan with N-acetyl-β-D-glucosamine at the reducing end + a peptidoglycan with N-acetylmuramoyl-pentapeptide at the non-reducing end  (cytosol)
   Genes: (bin_038_contig2_211684_212727_+) or (bin_038_contig6_86209_87843_+)

549. RXN3O-4042
   a phytoceramide + dioxygen + 2 a ferrocytochrome b5 + 2 H+ → a (2'R)-2'-hydroxy-phytoceramide + H2O + 2 a ferricytochrome b5  (cytosol)
   Genes: bin_038_contig6_1108638_1109957_-

550. RXN-18341
   protoheme + dioxygen + a reduced [NADPH-hemoprotein reductase] → α-hydroxyheme + H2O + an oxidized [NADPH-hemoprotein reductase]  (cytosol)

551. RXN-18342
   α-hydroxyheme + dioxygen + H+ → verdoheme + carbon monoxide + H2O  (cytosol)

552. RXN-18343
   verdoheme + dioxygen + a reduced [NADPH-hemoprotein reductase] + H+ → iron(III)-biliverdine-IX α + H2O + an oxidized [NADPH-hemoprotein reductase]  (cytosol)

553. RXN-18344
   iron(III)-biliverdine-IX α + a reduced [NADPH-hemoprotein reductase] → (Z,Z)-biliverdin-IX α + Fe2+ + an oxidized [NADPH-hemoprotein reductase]  (cytosol)

554. RXN-12541
   2 dioxygen + 2 Fe2+ → 2 superoxide + 2 Fe3+  (cytosol)

555. ferroxidase (RXN0-1483)
   4 Fe2+ + 4 H+ + dioxygen → 4 Fe3+ + 2 H2O  (cytosol)
   Genes: (bin_038_contig6_416623_418203_-) or (bin_038_contig6_418376_418609_-)

556. 1,4-alpha-D-glucan alpha-maltohydrolase (3.2.1.133-RXN)
   starch + H2O → α-maltose  (cytosol)
   Genes: bin_038_contig41_242760_244550_-

557. Adenosine 3',5'-phosphate 5'-nucleotidohydrolase (3.1.4.17-RXN)
   a nucleoside cyclic 3',5'-monophosphate + H2O → a nucleoside 5'-monophosphate + H+  (cytosol)
   Genes: bin_038_contig6_1007853_1009634_-

558. 3',5'-cyclic-AMP phosphodiesterase (RXN0-5038)
   cyclic-AMP + H2O → H+ + AMP  (cytosol)
   Genes: bin_038_contig6_1007853_1009634_-

559. 3',5'-cyclic-GMP phosphodiesterase (35-CYCLIC-GMP-PHOSPHODIESTERASE-RXN)
   cyclic-GMP + H2O → H+ + GMP  (cytosol)
   Genes: bin_038_contig6_1007853_1009634_-

560. RXN-1603
   a 2-acylglycerol → a 1-monoglyceride  (cytosol)

561. ATP:thiamine phosphotransferase (THIKIN-RXN)
   thiamine + ATP → H+ + thiamine phosphate + ADP  (cytosol)
   Genes: (bin_038_contig2_211059_211325_+) or (bin_038_contig2_210845_211135_+) or (bin_038_contig2_211357_211668_+)

562. 2-methyl-3-oxopropanoate:NAD+ 3-oxidoreductase (CoA-propanoylating) (1.2.1.27-RXN)
   methylmalonate semialdehyde + CoA + NAD+ + H2O ⇌ propanoyl-CoA + hydrogencarbonate + NADH + H+  (cytosol)
   Genes: (bin_038_contig6_1069709_1070089_+) or (bin_038_contig6_1068416_1069672_+)

563. 5-amino-1-(5-phospho-D-ribosyl)imidazole:carbon-dioxide ligase (RXN0-742)
   5-amino-1-(5-phospho-β-D-ribosyl)imidazole + ATP + hydrogencarbonate → 2 H+ + N5-carboxyaminoimidazole ribonucleotide + ADP + phosphate  (cytosol)
   Genes: (bin_038_contig45_86101_87195_-) or (bin_038_contig41_221627_222757_-)

564. 5-carboxyamino-1-(5-phospho-D-ribosyl)imidazole carboxymutase (RXN0-743)
   N5-carboxyaminoimidazole ribonucleotide ⇌ 5-amino-1-(5-phospho-D-ribosyl)imidazole-4-carboxylate  (cytosol)
   Genes: (bin_038_contig41_222741_222971_-) or (bin_038_contig41_223001_223225_-)

565. RXN-18031
   carbonic acid ⇌ hydrogencarbonate + H+  (cytosol)

566. Carbonic acid hydro-lyase (RXN0-5224)
   hydrogencarbonate + H+ ⇌ CO2 + H2O  (cytosol)
   Genes: (bin_038_contig16_196625_197437_+) or (bin_038_contig41_228051_228686_+)

567. RXN-18032
   hydrogencarbonate ⇌ carbonate + H+  (cytosol)

568. carbamoyl-phosphate synthase (ammonia) (RXN-22735)
   2 ATP + hydrogencarbonate + ammonia → 2 ADP + phosphate + carbamoyl phosphate + H+  (cytosol)
   Genes: (bin_038_contig41_193929_196145_-) or (bin_038_contig6_1957841_1961260_-) or (bin_038_contig41_196501_197103_-) or (bin_038_contig41_196208_196444_-)

569. carbamoyl-phosphate synthase (ammonia) (RXN-13202)
   2 ATP + hydrogencarbonate + ammonium → 2 ADP + phosphate + carbamoyl phosphate + 2 H+  (cytosol)
   Genes: (bin_038_contig41_193929_196145_-) or (bin_038_contig6_1957841_1961260_-) or (bin_038_contig41_196501_197103_-) or (bin_038_contig41_196208_196444_-)

570. RXN-16909
   hydrogencarbonate + ATP → carboxyphosphate + ADP  (cytosol)

571. RXN-16910
   carboxyphosphate + ammonium → carbamate + phosphate + 2 H+  (cytosol)

572. RXN-22736
   carboxyphosphate + ammonia → carbamate + phosphate + H+  (cytosol)

573. propanoyl-CoA C-acyltransferase (RXN-12706)
   3-oxochol-4-en-24-oyl-CoA + propanoyl-CoA ⇌ 3,24-dioxocholest-4-en-26-oyl-CoA + CoA  (cytosol)
   Genes: (bin_038_contig6_2236396_2236560_-) or (bin_038_contig6_2235180_2236313_-)

574. Hje endonuclease (3.1.22.4-RXN)
   DNA combined with exogenous DNA to form a recombinational junction + H2O → resolution of recombinational junction formation of two intact strands  (cytosol)
   Genes: bin_038_contig11_86817_87338_+

575. RXN-8748
   ethylphosphate + H2O → phosphate + ethanol  (cytosol)
   Genes: (bin_038_contig6_105203_105925_-) or (bin_038_contig6_106599_107108_-) or (bin_038_contig6_105958_106218_-)

576. RXN66-1
   ethanol + hydrogen peroxide → 2 H2O + acetaldehyde  (cytosol)
   Genes: bin_038_contig2_286158_287201_+

577. ACID-PHOSPHATASE-RXN (ALKAPHOSPHA-RXN)
   a phosphate monoester + H2O → an alcohol + phosphate  (cytosol)
   Genes: (bin_038_contig6_105203_105925_-) or (bin_038_contig6_106599_107108_-) or (bin_038_contig6_105958_106218_-)

578. Dihydroneopterin triphosphate pyrophosphatase (H2NEOPTERINP3PYROPHOSPHOHYDRO-RXN)
   7,8-dihydroneopterin 3'-triphosphate + H2O ⇌ H+ + 7,8-dihydroneopterin 3'-phosphate + diphosphate  (cytosol)
   Genes: (bin_038_contig11_85818_85955_+) or (bin_038_contig11_85583_85801_+)

579. RXN-12579
   a dietary all-trans-retinyl ester + H2O → all-trans-retinol + a fatty acid + H+  (cytosol)
   Genes: bin_038_contig16_33915_35045_+

580. retinol: NADP+ oxidoreductase (RXN-10841)
   all-trans-retinol + NADP+ ⇌ all-trans-retinal + NADPH + H+  (cytosol)
   Genes: bin_038_contig6_1322093_1322758_-

581. RXN-15844
   S-adenosyl-L-methionine + a cytosine2278 in 25S rRNA → S-adenosyl-L-homocysteine + a 5-methylcytosine2278 in 25S rRNA + H+  (cytosol)
   Genes: (bin_038_contig6_1010944_1011978_+) or (bin_038_contig6_1010553_1010924_+)

582. NADH-dependent flavin reductase (RXN-12446)
   an oxidized flavin + NADH + H+ → a reduced flavin + NAD+  (cytosol)
   Genes: bin_038_contig41_223791_225086_-

583. rxn03330 (RXN-7572)
   3-(imidazol-5-yl)lactate + NAD+ ⇌ 3-(imidazol-5-yl)pyruvate + NADH + H+  (cytosol)
   Genes: bin_038_contig45_97116_98024_+

584. adenosine-phosphate deaminase (ATP-DEAMINASE-RXN)
   ATP + H2O + H+ ⇌ ammonium + ITP  (cytosol)
   Genes: (bin_038_contig16_322523_324376_+) or (bin_038_contig16_321784_322479_+)

585. AMP aminohydrolase (AMP-DEAMINASE-RXN)
   H+ + AMP + H2O ⇌ IMP + ammonium  (cytosol)
   Genes: (bin_038_contig16_322523_324376_+) or (bin_038_contig16_321784_322479_+)

586. adenosine-phosphate deaminase (ADP-DEAMINASE-RXN)
   ADP + H2O + H+ ⇌ IDP + ammonium  (cytosol)
   Genes: (bin_038_contig16_322523_324376_+) or (bin_038_contig16_321784_322479_+)

587. 2-Oxoglutaramate amidohydrolase (RXN-13072)
   2-oxoglutaramate + H2O → 2-oxoglutarate + ammonium  (cytosol)
   Genes: (bin_038_contig45_96355_96696_-) or (bin_038_contig45_95888_96319_-)

588. 2-Oxosuccinamate amidohydrolase (RXN-6562)
   2-oxosuccinamate + H2O → oxaloacetate + ammonium  (cytosol)
   Genes: (bin_038_contig45_96355_96696_-) or (bin_038_contig45_95888_96319_-)

589. 2-methylpropanoyl-CoA:enzyme-6-N-(dihydrolipoyl)lysine S-(2-methylpropanoyl)transferase (2.3.1.168-RXN)
   isobutanoyl-CoA + an [apo BCAA dehydrogenase E2 protein] N6-dihydrolipoyl-L-lysine ⇌ an [apo BCAA dehydrogenase E2 protein] N6-S-[2-methylpropanoyl]dihydrolipoyl-L-lysine + CoA  (cytosol)

590. 2-keto-isovalerate dehydrogenase (lipoamide) (1.2.4.4-RXN)
   3-methyl-2-oxobutanoate + a [BCAA dehydrogenase E2 protein] N6-lipoyl-L-lysine + H+ ⇌ an [apo BCAA dehydrogenase E2 protein] N6-S-[2-methylpropanoyl]dihydrolipoyl-L-lysine + CO2  (cytosol)

591. RXN-21417
   glutaramate + H2O → glutarate + ammonium  (cytosol)
   Genes: (bin_038_contig45_96355_96696_-) or (bin_038_contig45_95888_96319_-)

592. RXN-8182
   glutarate semialdehyde + NADP+ + H2O ⇌ glutarate + NADPH + 2 H+  (cytosol)
   Genes: (bin_038_contig2_95235_96071_-) or (bin_038_contig7_2081_3322_-)

593. RXN-20069
   succinamate + H2O → succinate + ammonium  (cytosol)
   Genes: (bin_038_contig45_96355_96696_-) or (bin_038_contig45_95888_96319_-)

594. RXN-7719
   an [apo BCAA dehydrogenase E2 protein] N6-dihydrolipoyl-L-lysine + NAD+ ⇌ a [BCAA dehydrogenase E2 protein] N6-lipoyl-L-lysine + NADH + H+  (cytosol)

595. alpha-keto acid-omega-amidase (OMEGA-AMIDASE-RXN)
   a monoamide of a dicarboxylate + H2O → a dicarboxylate + ammonium  (cytosol)
   Genes: (bin_038_contig45_96355_96696_-) or (bin_038_contig45_95888_96319_-)

596. lanosterol 14-hydroxylase (RXN66-303)
   lanosterol + a reduced [NADPH-hemoprotein reductase] + dioxygen → 30-hydroxylanosterol + an oxidized [NADPH-hemoprotein reductase] + H2O  (cytosol)

597. 14-hydroxylanosterol 14-dehydrogenase (RXN66-304)
   30-hydroxylanosterol + a reduced [NADPH-hemoprotein reductase] + dioxygen → 30-oxolanosterol + an oxidized [NADPH-hemoprotein reductase] + 2 H2O  (cytosol)

598. 14-oxolanosterol deformylase (RXN66-305)
   30-oxolanosterol + a reduced [NADPH-hemoprotein reductase] + dioxygen → 4,4-dimethyl-5-α-cholesta-8,14,24-trien-3-β-ol + an oxidized [NADPH-hemoprotein reductase] + H2O + formate + H+  (cytosol)

599. N,N'-diacetylchitobiosyl beta-N-acetylglucosaminidase (3.2.1.96-RXN)
   a glycopeptide-D-mannosyl-N4-(N-acetyl-D-glucosaminyl)2-asparagine + H2O → N-acetyl-D-glucosamine-asparagine + a glycopeptide-D-mannosyl-N4-N-acetyl-D-glucosamine  (cytosol)
   Genes: bin_038_contig45_89823_90542_-

600. RXN-10953
   1D-myo-inositol 5-monophosphate + H2O → myo-inositol + phosphate  (cytosol)
   Genes: (bin_038_contig6_2026965_2027186_+) or (bin_038_contig6_2026168_2026920_+)

601. RXN-10949 (RXN-10954)
   1D-myo-inositol 6-monophosphate + H2O → myo-inositol + phosphate  (cytosol)
   Genes: (bin_038_contig6_2026965_2027186_+) or (bin_038_contig6_2026168_2026920_+)

602. RXN-10464
   norspermine + dioxygen + H2O → norspermidine + 3-aminopropanal + hydrogen peroxide  (cytosol)
   Genes: (bin_038_contig6_465923_467113_-) or (bin_038_contig6_467132_469276_-)

603. myo-Inositol 1-phosphate phosphahydrolase (RXN-10949)
   a myo-inositol monophosphate + H2O → myo-inositol + phosphate  (cytosol)
   Genes: (bin_038_contig6_2026965_2027186_+) or (bin_038_contig6_2026168_2026920_+)

604. RXN-10949 (RXN-7253)
   1D-myo-inositol 2-monophosphate + H2O → myo-inositol + phosphate  (cytosol)
   Genes: (bin_038_contig6_2026965_2027186_+) or (bin_038_contig6_2026168_2026920_+)

605. RXN-22913
   2-dehydropantoate + NADH + H+ → (S)-pantoate + NAD+  (cytosol)
   Genes: (bin_038_contig41_55081_56067_-) or (bin_038_contig11_5588_5992_-) or (bin_038_contig41_271115_272146_+) or (bin_038_contig11_6147_6410_-)

606. 23S RNA PSI746 synthase (RXN-11843)
   uridine746 in 23S rRNA ⇌ a pseudouridine746 in 23S rRNA  (cytosol)
   Genes: bin_038_contig41_152740_153642_+

607. RXN-20080
   ATP + an L-aspartyl-[tRNAAsn] → ADP + a 4-phosphooxy-L-aspartyl-[tRNAAsn]  (cytosol)

608. RXN-20081
   a 4-phosphooxy-L-aspartyl-[tRNAAsn] + ammonia → an L-asparaginyl-[tRNAAsn] + phosphate  (cytosol)

609. (R,S)-2-haloacid dehalogenase (configuration-inverting) (2-HALOACID-DEHALOGENASE-RXN)
   an (S)-2-halocarboxylate + H2O → a (2R)-2-hydroxyfatty acid + a halide anion + H+  (cytosol)
   Genes: bin_038_contig11_46109_46777_+

610. Pus9p (RXN-11842)
   a uridine32 in tRNA → a pseudouridine32 in tRNA  (cytosol)
   Genes: bin_038_contig41_152740_153642_+

611. 1-Aminocyclopropane-1-carboxylate endolyase (deaminating) (4.1.99.4-RXN)
   H2O + 1-aminocyclopropane-1-carboxylate → ammonium + 2-oxobutanoate  (cytosol)
   Genes: bin_038_contig11_44270_45406_+

612. RXN-15149
   1-aminocyclopropane-1-carboxylate ⇌ (2Z)-2-aminobut-2-enoate + H+  (cytosol)

613. RXN-15121
   (2Z)-2-aminobut-2-enoate → 2-iminobutanoate  (cytosol)

614. RXN-15123
   2-iminobutanoate + H2O + H+ → 2-oxobutanoate + ammonium  (cytosol)
   Genes: (bin_038_contig2_113648_114043_-) or (bin_038_contig16_268978_269358_-)

615. 23S rRNA pseudouridine1911/1915/1917 synthase (RXN-11837)
   a 23S rRNA uridine1911/1915/1917 → a pseudouridine1911/1915/1917 in 23S rRNA  (cytosol)
   Genes: bin_038_contig41_152740_153642_+

616. RXN0-6576
   S-adenosyl-L-methionine + tellurite → methanetelluronate + S-adenosyl-L-homocysteine  (cytosol)
   Genes: bin_038_contig25_91422_92045_+

617. peptidoglycan L,D-transpeptidase (RXN-11349)
   a nascent peptidoglycan (E. faecium, tetrapeptide) + a peptidoglycan internal segment (E. faecium, tetrapeptide) + H+ → a peptidoglycan tetramer with an L,D cross-link (Enterococcus faecium) + D-alanine  (cytosol)
   Genes: (bin_038_contig2_46512_46958_+) or (bin_038_contig2_45098_46519_+)

618. carboxylesterase (RXN-11192)
   cocaine + H2O → H+ + ecgonine methyl ester + benzoate  (cytosol)
   Genes: (bin_038_contig6_423641_423958_+) or (bin_038_contig6_424291_425466_+)

619. 4-Methylumbelliferyl-acetate acylhydrolase (3.1.1.56-RXN)
   4-methylumbelliferyl acetate + H2O → H+ + acetate + 4-methylumbelliferone  (cytosol)
   Genes: (bin_038_contig6_423641_423958_+) or (bin_038_contig6_424291_425466_+)

620. 1,4-N-acetylmuramidase (3.2.1.17-RXN)
   a peptidoglycan + H2O → a peptidoglycan with N-acetylmuramoyl-pentapeptide at the reducing end + a peptidoglycan with N-acetyl-β-D-glucosamine at the non-reducing end  (cytosol)
   Genes: (bin_038_contig41_145382_147727_-) or (bin_038_contig45_89823_90542_-)

621. cysteine-type carboxypeptidase (3.4.18.1-RXN)
   a cathepsin X substrate + H2O → a peptide + an L-amino acid  (cytosol)
   Genes: (bin_038_contig2_46512_46958_+) or (bin_038_contig2_45098_46519_+)

622. RXN-17127
   a [lipoyl-carrier protein]-L-lysine + (R)-lipoate + ATP → a [lipoyl-carrier protein]-N6-[(R)-lipoyl]-L-lysine + AMP + diphosphate + H+  (cytosol)
   Genes: (bin_038_contig41_143867_144880_-) or (bin_038_contig41_225940_226950_-)

623. lipoate--GcvH protein ligase (RXN0-1141)
   [glycine cleavage system lipoyl-carrier protein]-L-lysine + ATP + (R)-lipoate → AMP + diphosphate + a [glycine-cleavage complex H protein] N6-[(R)-lipoyl]-L-lysine + H+  (cytosol)
   Genes: (bin_038_contig41_143867_144880_-) or (bin_038_contig41_225940_226950_-)

624. lipoate-protein ligase (RXN-13039)
   [(R)-lipoyl]adenylate + [glycine cleavage system lipoyl-carrier protein]-L-lysine → a [glycine-cleavage complex H protein] N6-[(R)-lipoyl]-L-lysine + AMP + 2 H+  (cytosol)

625. 3 tRNase (3.1.26.11-RXN)
   a tRNA precursor + H2O → mature tRNA + a single-stranded oligoribonucleotide  (cytosol)
   Genes: (bin_038_contig44_72185_73096_-) or (bin_038_contig6_837371_841633_+)

626. protein-arginine omega-N monomethyltransferase (2.1.1.124-RXN)
   S-adenosyl-L-methionine + [cytochrome c]-L-arginine → [cytochrome c]-Nω-methyl-arginine + S-adenosyl-L-homocysteine + H+  (cytosol)
   Genes: bin_038_contig16_279129_279755_+

627. RXN-9231
   H+ + 4-hydroxy-3-decaprenylbenzoate ⇌ 2-decaprenylphenol + CO2  (cytosol)
   Genes: bin_038_contig45_50293_51777_+

628. protein-arginine omega-N monomethyltransferase (2.1.1.125-RXN)
   S-adenosyl-L-methionine + [histone]-L-arginine → S-adenosyl-L-homocysteine + [histone]-Nω-methyl-arginine + 2 H+  (cytosol)
   Genes: bin_038_contig16_279129_279755_+

629. protein-arginine omega-N monomethyltransferase (2.1.1.126-RXN)
   S-adenosyl-L-methionine + [myelin basic protein]-L-arginine → S-adenosyl-L-homocysteine + [myelin basic protein]-Nω-methyl-arginine + H+  (cytosol)
   Genes: bin_038_contig16_279129_279755_+

630. RXN-9223
   H+ + 4-hydroxy-3-heptaprenylbenzoate ⇌ 2-heptaprenylphenol + CO2  (cytosol)
   Genes: bin_038_contig45_50293_51777_+

631. R4-RXN
   an organic hydroperoxide + NADH + H+ → an alcohol + H2O + NAD+  (cytosol)
   Genes: (bin_038_contig6_2245171_2245671_+) or (bin_038_contig25_80269_80733_+) or (bin_038_contig6_2244873_2245244_+)

632. RXN-20691
   a reduced + NAD+ → an oxidized + NADH + H+  (cytosol)

633. RXN-15309
   a 4-hydroxy-3-polyprenylbenzoate + H+ → a 2-(all-trans-polyprenyl)phenol + CO2  (cytosol)
   Genes: bin_038_contig45_50293_51777_+

634. Phenylacrylic acid decarboxylase (RXN-9238)
   4-hydroxy-3-nonaprenylbenzoate + H+ ⇌ 2-nonaprenylphenol + CO2  (cytosol)
   Genes: bin_038_contig45_50293_51777_+